Pathway: 2-Oxocarboxylic acid metabolism - Sinorhizobium americanum
KEGG pathway same01210
Organism: Sinorhizobium americanum (Prokaryotes > Bacteria > Alphaproteobacteria > Sinorhizobium)
Genes are placed on KEGG's reference pathway by orthology. The organism may not use every step.
Class: Pathway map

2-Oxocarboxylic acids, also called 2-oxo acids and alpha-keto acids, are the most elementary set of metabolites that includes pyruvate (2-oxopropanoate), 2-oxobutanoate, oxaloacetate (2-oxosuccinate) and 2-oxoglutarate. This diagram illustrates the architecture of chain extension and modification reaction modules for 2-oxocarboxylic acids. The chain extension module RM001 is a tricarboxylic pathway where acetyl-CoA derived carbon is used to extend the chain length by one. The chain modification modules RM002 (including RM032) and RM033, together with a reductive amination step (RC00006 or RC00036), generate basic and branched-chain amino acids, respectively. The modification module RM030 is used in the biosynthesis of glucosinolates, a class of plant secondary metabolites, for conversion to oxime followed by addition of thio-glucose moiety. Furthermore, the chain extension from 2-oxoadipate to 2-oxosuberate is followed by coenzyme B biosynthesis in methonogenic archaea.

Valine/isoleucine biosynthesis, pyruvate => valine / 2-oxobutanoate => isoleucine (module M00019, complete in this genome)
1. Pyruvate => (S)-2-Acetolactate. (S)-2-Acetolactate + CO2 <=> 2 Pyruvate (R00226, EC 2.2.1.6). Catalysed by acetolactate synthase I/II/III large subunit: ilvB (SAMCFNEI73_Ch0559), ilvI (SAMCFNEI73_Ch2392), ilvB (SAMCFNEI73_Ch2492), ilvB (SAMCFNEI73_pC0843), ilvB (SAMCFNEI73_pC1384), ilvB (SAMCFNEI73_pC1469); acetolactate synthase I/III small subunit: ilvH (SAMCFNEI73_Ch2391).
2. (S)-2-Acetolactate <=> 3-Hydroxy-3-methyl-2-oxobutanoic acid (R05071, EC 1.1.1.86). Catalysed by ketol-acid reductoisomerase: ilvC (SAMCFNEI73_Ch2351).
3. 3-Hydroxy-3-methyl-2-oxobutanoic acid => (R)-2,3-Dihydroxy-3-methylbutanoate. (R)-2,3-Dihydroxy-3-methylbutanoate + NADP+ <=> 3-Hydroxy-3-methyl-2-oxobutanoic acid + NADPH + H+ (R04440, EC 1.1.1.86). Catalysed by ketol-acid reductoisomerase: ilvC.
  Alternative to steps 2-3: (S)-2-Acetolactate => (R)-2,3-Dihydroxy-3-methylbutanoate. (R)-2,3-Dihydroxy-3-methylbutanoate + NADP+ <=> (S)-2-Acetolactate + NADPH + H+ (R04439, EC 1.1.1.86). Catalysed by ketol-acid reductoisomerase: ilvC.
4. (R)-2,3-Dihydroxy-3-methylbutanoate => 3-Methyl-2-oxobutanoic acid. (R)-2,3-Dihydroxy-3-methylbutanoate <=> 3-Methyl-2-oxobutanoic acid + H2O (R04441, EC 4.2.1.9). Catalysed by dihydroxy-acid dehydratase: ilvD (SAMCFNEI73_Ch3256).
5. 3-Methyl-2-oxobutanoic acid <=> L-Valine. L-Valine + 2-Oxoglutarate <=> 3-Methyl-2-oxobutanoic acid + L-Glutamate (R01214, EC 2.6.1.42). Catalysed by branched-chain amino acid aminotransferase: ilvE (SAMCFNEI73_Ch0146), ilvE (SAMCFNEI73_Ch1040).
6. New starting compound: 2-Oxobutanoate => (S)-2-Aceto-2-hydroxybutanoate. Pyruvate + 2-Oxobutanoate <=> (S)-2-Aceto-2-hydroxybutanoate + CO2 (R08648, EC 2.2.1.6). Catalysed by acetolactate synthase I/II/III large subunit: ilvB, ilvI; acetolactate synthase I/III small subunit: ilvH.
7. (S)-2-Aceto-2-hydroxybutanoate <=> (R)-3-Hydroxy-3-methyl-2-oxopentanoate (R05069, EC 1.1.1.86). Catalysed by ketol-acid reductoisomerase: ilvC.
8. (R)-3-Hydroxy-3-methyl-2-oxopentanoate => (R)-2,3-Dihydroxy-3-methylpentanoate. (R)-2,3-Dihydroxy-3-methylpentanoate + NADP+ <=> (R)-3-Hydroxy-3-methyl-2-oxopentanoate + NADPH + H+ (R05068, EC 1.1.1.86). Catalysed by ketol-acid reductoisomerase: ilvC.
9. (R)-2,3-Dihydroxy-3-methylpentanoate => (S)-3-Methyl-2-oxopentanoic acid. (R)-2,3-Dihydroxy-3-methylpentanoate <=> (S)-3-Methyl-2-oxopentanoic acid + H2O (R05070, EC 4.2.1.9). Catalysed by dihydroxy-acid dehydratase: ilvD.
10. (S)-3-Methyl-2-oxopentanoic acid <=> L-Isoleucine. L-Isoleucine + 2-Oxoglutarate <=> (S)-3-Methyl-2-oxopentanoic acid + L-Glutamate (R02199, EC 2.6.1.42). Catalysed by branched-chain amino acid aminotransferase: ilvE.

Citrate cycle, first carbon oxidation, oxaloacetate => 2-oxoglutarate (module M00010, complete in this genome)
1. Oxaloacetate + Acetyl-CoA => Citrate. Citrate + CoA <=> Acetyl-CoA + H2O + Oxaloacetate (R00351, EC 2.3.3.1). Catalysed by citrate synthase: gltA (SAMCFNEI73_Ch1640), gltA (SAMCFNEI73_pC0542).
2. Citrate => Isocitrate. Citrate <=> cis-Aconitate + H2O (R01325, EC 4.2.1.3). Catalysed by aconitate hydratase: acnA (SAMCFNEI73_Ch3609), acnA (SAMCFNEI73_pC1870). Then: Isocitrate <=> cis-Aconitate + H2O (R01900, EC 4.2.1.3). Catalysed by aconitate hydratase: acnA. Alternatively: Citrate <=> Isocitrate (R01324, EC 4.2.1.3). Catalysed by aconitate hydratase: acnA.
3. Isocitrate => 2-Oxoglutarate. Isocitrate + NADP+ <=> Oxalosuccinate + NADPH + H+ (R01899, EC 1.1.1.42). Catalysed by isocitrate dehydrogenase: icd (SAMCFNEI73_Ch2021). Then: Oxalosuccinate <=> 2-Oxoglutarate + CO2 (R00268, EC 1.1.1.42). Catalysed by isocitrate dehydrogenase: icd. Alternatively: Isocitrate + NADP+ <=> 2-Oxoglutarate + CO2 + NADPH + H+ (R00267, EC 1.1.1.42). Catalysed by isocitrate dehydrogenase: icd.

Ornithine biosynthesis, glutamate => ornithine (module M00028, complete in this genome)
1. L-Glutamate => N-Acetyl-L-glutamate. Acetyl-CoA + L-Glutamate <=> CoA + N-Acetyl-L-glutamate (R00259, EC 2.3.1.1). Catalysed by glutamate N-acetyltransferase / amino-acid N-acetyltransferase: argJ (SAMCFNEI73_Ch2997).
2. N-Acetyl-L-glutamate => N-Acetyl-L-glutamate 5-phosphate. ATP + N-Acetyl-L-glutamate <=> ADP + N-Acetyl-L-glutamate 5-phosphate (R02649, EC 2.7.2.8). Catalysed by acetylglutamate kinase: argB (SAMCFNEI73_Ch0450).
3. N-Acetyl-L-glutamate 5-phosphate => N-Acetyl-L-glutamate 5-semialdehyde. N-Acetyl-L-glutamate 5-semialdehyde + Orthophosphate + NADP+ <=> N-Acetyl-L-glutamate 5-phosphate + NADPH + H+ (R03443, EC 1.2.1.38). Catalysed by N-acetyl-gamma-glutamyl-phosphate reductase: argC (SAMCFNEI73_Ch1350).
4. N-Acetyl-L-glutamate 5-semialdehyde => N-Acetylornithine. N-Acetylornithine + 2-Oxoglutarate <=> N-Acetyl-L-glutamate 5-semialdehyde + L-Glutamate (R02283, EC 2.6.1.11). Catalysed by acetylornithine/N-succinyldiaminopimelate aminotransferase: argD (SAMCFNEI73_Ch0508).
5. N-Acetylornithine => L-Ornithine. N-Acetylornithine + H2O <=> Acetate + L-Ornithine (R00669, EC 3.5.1.16). Catalysed by acetylornithine deacetylase: argE (SAMCFNEI73_pB0364), argE (SAMCFNEI73_pC0650). Alternatively: N-Acetylornithine + L-Glutamate <=> L-Ornithine + N-Acetyl-L-glutamate (R02282, EC 2.3.1.35). Catalysed by glutamate N-acetyltransferase / amino-acid N-acetyltransferase: argJ.

Leucine biosynthesis, 2-oxoisovalerate => 2-oxoisocaproate (module M00432, complete in this genome)
1. 3-Methyl-2-oxobutanoic acid + Acetyl-CoA => alpha-Isopropylmalate. alpha-Isopropylmalate + CoA <=> Acetyl-CoA + 3-Methyl-2-oxobutanoic acid + H2O (R01213, EC 2.3.3.13). Catalysed by 2-isopropylmalate synthase: SAMCFNEI73_Ch1181, leuA (SAMCFNEI73_Ch2677).
2. alpha-Isopropylmalate => (2R,3S)-3-Isopropylmalate. alpha-Isopropylmalate <=> 2-Isopropylmaleate + H2O (R03968, EC 4.2.1.33). Catalysed by 3-isopropylmalate/(R)-2-methylmalate dehydratase large subunit: leuC (SAMCFNEI73_Ch3588); 3-isopropylmalate/(R)-2-methylmalate dehydratase small subunit: leuD (SAMCFNEI73_Ch3570). Then: (2R,3S)-3-Isopropylmalate <=> 2-Isopropylmaleate + H2O (R04001, EC 4.2.1.33). Catalysed by 3-isopropylmalate/(R)-2-methylmalate dehydratase large subunit: leuC; 3-isopropylmalate/(R)-2-methylmalate dehydratase small subunit: leuD.
3. (2R,3S)-3-Isopropylmalate => 4-Methyl-2-oxopentanoate. (2R,3S)-3-Isopropylmalate + NAD+ <=> (2S)-2-Isopropyl-3-oxosuccinate + NADH + H+ (R04426, EC 1.1.1.85). Catalysed by 3-isopropylmalate dehydrogenase: leuB (SAMCFNEI73_Ch3696), SAMCFNEI73_pC0323. Then: 4-Methyl-2-oxopentanoate + CO2 <=> (2S)-2-Isopropyl-3-oxosuccinate (R01652). Non-enzymatic.

Isoleucine biosynthesis, pyruvate => 2-oxobutanoate (module M00535, partly present)
1. Pyruvate => (R)-2-Methylmalate. Reaction R07399. No gene is listed for this step.
2. (R)-2-Methylmalate => 2-Methylmaleate. (R)-2-Methylmalate <=> 2-Methylmaleate + H2O (R03896, EC 4.2.1.35). Catalysed by 3-isopropylmalate/(R)-2-methylmalate dehydratase large subunit: leuC; 3-isopropylmalate/(R)-2-methylmalate dehydratase small subunit: leuD.
3. 2-Methylmaleate => D-erythro-3-Methylmalate. 2-Methylmaleate + H2O <=> D-erythro-3-Methylmalate (R03898, EC 4.2.1.35). Catalysed by 3-isopropylmalate/(R)-2-methylmalate dehydratase large subunit: leuC; 3-isopropylmalate/(R)-2-methylmalate dehydratase small subunit: leuD.
4. D-erythro-3-Methylmalate => 2-Oxobutanoate. 2-Oxobutanoate + CO2 + NADH + H+ <=> D-erythro-3-Methylmalate + NAD+ (R00994, EC 1.1.1.85). Catalysed by 3-isopropylmalate dehydrogenase: leuB, SAMCFNEI73_pC0323.

Further reactions
  L-Aspartate => 4-Phospho-L-aspartate. ATP + L-Aspartate <=> ADP + 4-Phospho-L-aspartate (R00480, EC 2.7.2.4). Catalysed by aspartate kinase: lysC (SAMCFNEI73_Ch2983).
  4-Phospho-L-aspartate => L-Aspartate 4-semialdehyde. L-Aspartate 4-semialdehyde + Orthophosphate + NADP+ <=> 4-Phospho-L-aspartate + NADPH + H+ (R02291, EC 1.2.1.11). Catalysed by aspartate-semialdehyde dehydrogenase: asd (SAMCFNEI73_Ch3701).
  Links 2-Oxoglutarate + L-Phenylalanine and L-Glutamate + Phenylpyruvate. L-Phenylalanine + 2-Oxoglutarate <=> Phenylpyruvate + L-Glutamate (R00694, EC 2.6.1.1). Catalysed by aspartate aminotransferase: aatA (SAMCFNEI73_Ch2620), aatB (SAMCFNEI73_Ch3673), SAMCFNEI73_pC0304, aatB (SAMCFNEI73_pC0840), SAMCFNEI73_pC1368.
  Links 2-Oxoglutarate + L-Tyrosine and L-Glutamate + 3-(4-Hydroxyphenyl)pyruvate. L-Tyrosine + 2-Oxoglutarate <=> 3-(4-Hydroxyphenyl)pyruvate + L-Glutamate (R00734, EC 2.6.1.1). Catalysed by aspartate aminotransferase: aatA, aatB, SAMCFNEI73_pC0304, SAMCFNEI73_pC1368.
  2-Oxoglutarate => Succinyl-CoA. 2-Oxoglutarate + CoA + NAD+ <=> Succinyl-CoA + CO2 + NADH + H+ (R08549, EC 1.2.1.105). Catalysed by 2-oxoglutarate dehydrogenase E1 component: sucA (SAMCFNEI73_Ch3497); dihydrolipoyl dehydrogenase: lpdA (SAMCFNEI73_Ch1579), lpdA (SAMCFNEI73_Ch3365), lpdA (SAMCFNEI73_Ch3492), lpdA (SAMCFNEI73_pC1613); 2-oxoglutarate dehydrogenase E2 component (dihydrolipoamide succinyltransferase): sucB (SAMCFNEI73_Ch3496), sucB (SAMCFNEI73_pC0735).
  2-Oxoadipate => Glutaryl-CoA. 2-Oxoadipate + CoA + NAD+ <=> Glutaryl-CoA + CO2 + NADH + H+ (R01933, EC 1.2.1.-). Catalysed by dihydrolipoyl dehydrogenase: lpdA; 2-oxoglutarate dehydrogenase E2 component (dihydrolipoamide succinyltransferase): sucB.
  Pyruvate => Acetyl-CoA. Pyruvate + CoA + NAD+ <=> Acetyl-CoA + CO2 + NADH + H+ (R00209, EC 1.2.1.104). Catalysed by pyruvate dehydrogenase E1 component subunit alpha: pdhA (SAMCFNEI73_Ch1574); pyruvate dehydrogenase E1 component subunit beta: pdhB (SAMCFNEI73_Ch1575); pyruvate dehydrogenase E1 component: SAMCFNEI73_pA0087; dihydrolipoyl dehydrogenase: lpdA; pyruvate dehydrogenase E2 component (dihydrolipoyllysine-residue acetyltransferase): pdhC (SAMCFNEI73_Ch1576), acoC (SAMCFNEI73_pC1592), SAMCFNEI73_pC1605, acoC (SAMCFNEI73_pC1614).
  3-Methyl-2-oxobutanoic acid => 2-Methylpropanoyl-CoA. 3-Methyl-2-oxobutanoic acid + CoA + NAD+ <=> 2-Methylpropanoyl-CoA + CO2 + NADH + H+ (R01210, EC 1.2.1.25). Catalysed by 2-oxoisovalerate dehydrogenase E1 component subunit alpha: bkdA (SAMCFNEI73_Ch3362); 2-oxoisovalerate dehydrogenase E1 component subunit beta: bkdA (SAMCFNEI73_Ch3363); dihydrolipoyl dehydrogenase: lpdA; 2-oxoisovalerate dehydrogenase E2 component (dihydrolipoyl transacylase): bkdB (SAMCFNEI73_Ch3364).
  2-Oxobutanoate <=> (S)-2-Aminobutanoate. (S)-2-Aminobutanoate + 2-Oxoglutarate <=> 2-Oxobutanoate + L-Glutamate (R10991, EC 2.6.1.42). Catalysed by branched-chain amino acid aminotransferase: ilvE.
  (S)-3-Methyl-2-oxopentanoic acid => (S)-2-Methylbutanoyl-CoA. (S)-3-Methyl-2-oxopentanoic acid + CoA + NAD+ <=> (S)-2-Methylbutanoyl-CoA + CO2 + NADH + H+ (R03171, EC 1.2.1.25). Catalysed by 2-oxoisovalerate dehydrogenase E1 component subunit alpha: bkdA; 2-oxoisovalerate dehydrogenase E1 component subunit beta: bkdA; dihydrolipoyl dehydrogenase: lpdA; 2-oxoisovalerate dehydrogenase E2 component (dihydrolipoyl transacylase): bkdB.
  Oxaloacetate <=> L-Aspartate. L-Aspartate + 2-Oxoglutarate <=> Oxaloacetate + L-Glutamate (R00355, EC 2.6.1.1). Catalysed by aspartate aminotransferase: aatA, aatB, SAMCFNEI73_pC0304, SAMCFNEI73_pC1368.
  alpha-Isopropylmalate => (2R,3S)-3-Isopropylmalate. (2R,3S)-3-Isopropylmalate <=> alpha-Isopropylmalate (R10170, EC 4.2.1.33). Catalysed by 3-isopropylmalate/(R)-2-methylmalate dehydratase large subunit: leuC; 3-isopropylmalate/(R)-2-methylmalate dehydratase small subunit: leuD.
  (2R,3S)-3-Isopropylmalate => 4-Methyl-2-oxopentanoate. (2R,3S)-3-Isopropylmalate + NAD+ <=> 4-Methyl-2-oxopentanoate + CO2 + NADH + H+ (R10052, EC 1.1.1.85). Catalysed by 3-isopropylmalate dehydrogenase: leuB, SAMCFNEI73_pC0323.
  4-Methyl-2-oxopentanoate <=> L-Leucine. L-Leucine + 2-Oxoglutarate <=> 4-Methyl-2-oxopentanoate + L-Glutamate (R01090, EC 2.6.1.42). Catalysed by branched-chain amino acid aminotransferase: ilvE.
  4-Methyl-2-oxopentanoate => 3-Methylbutanoyl-CoA. 4-Methyl-2-oxopentanoate + CoA + NAD+ <=> 3-Methylbutanoyl-CoA + CO2 + NADH + H+ (R01651, EC 1.2.1.25). Catalysed by 2-oxoisovalerate dehydrogenase E1 component subunit alpha: bkdA; 2-oxoisovalerate dehydrogenase E1 component subunit beta: bkdA; dihydrolipoyl dehydrogenase: lpdA; 2-oxoisovalerate dehydrogenase E2 component (dihydrolipoyl transacylase): bkdB.
  L-Alanine <=> Pyruvate. L-Alanine + Glyoxylate <=> Pyruvate + Glycine (R00369, EC 2.6.1.44). Catalysed by alanine-glyoxylate transaminase / serine-glyoxylate transaminase / serine-pyruvate transaminase: sgaA (SAMCFNEI73_pC0655), sgaA (SAMCFNEI73_pC1570).
  2-(2'-Methylthio)ethylmalic acid <=> 3-(2'-Methylthio)ethylmalic acid (R08620, EC 4.2.1.170). Catalysed by 3-isopropylmalate/(R)-2-methylmalate dehydratase large subunit: leuC.
  Links 2-Oxo-5-methylthiopentanoic acid and Homomethionine. 2-Oxo-5-methylthiopentanoic acid + L-Amino acid <=> Homomethionine + 2-Oxo acid (R08622, EC 2.6.1.-). Catalysed by branched-chain amino acid aminotransferase: ilvE.
  2-(3'-Methylthio)propylmalic acid <=> 3-(3'-Methylthio)propylmalic acid (R08624, EC 4.2.1.170). Catalysed by 3-isopropylmalate/(R)-2-methylmalate dehydratase large subunit: leuC.
  Links 2-Oxo-6-methylthiohexanoic acid and Dihomomethionine. 2-Oxo-6-methylthiohexanoic acid + L-Amino acid <=> Dihomomethionine + 2-Oxo acid (R08626, EC 2.6.1.-). Catalysed by branched-chain amino acid aminotransferase: ilvE.
  2-(4'-Methylthio)butylmalic acid <=> 3-(4'-Methylthio)butylmalic acid (R08628, EC 4.2.1.170). Catalysed by 3-isopropylmalate/(R)-2-methylmalate dehydratase large subunit: leuC.
  2-(5'-Methylthio)pentylmalic acid <=> 3-(5'-Methylthio)pentylmalic acid (R08634, EC 4.2.1.170). Catalysed by 3-isopropylmalate/(R)-2-methylmalate dehydratase large subunit: leuC.
  2-(6'-Methylthio)hexylmalic acid <=> 3-(6'-Methylthio)hexylmalic acid (R08641, EC 4.2.1.170). Catalysed by 3-isopropylmalate/(R)-2-methylmalate dehydratase large subunit: leuC.
  2-(7'-Methylthio)heptylmalic acid <=> 3-(7'-Methylthio)heptylmalic acid (R08645, EC 4.2.1.170). Catalysed by 3-isopropylmalate/(R)-2-methylmalate dehydratase large subunit: leuC.

Modules complete in this genome
  Valine/isoleucine biosynthesis, pyruvate => valine / 2-oxobutanoate => isoleucine (M00019)
  Ornithine biosynthesis, glutamate => ornithine (M00028)
  Citrate cycle, first carbon oxidation, oxaloacetate => 2-oxoglutarate (M00010)
  Citrate cycle, second carbon oxidation, 2-oxoglutarate => oxaloacetate (M00011)
  Leucine biosynthesis, 2-oxoisovalerate => 2-oxoisocaproate (M00432)
  Pyruvate oxidation, pyruvate => acetyl-CoA (M00307)
